Pathway: Valine, leucine and isoleucine degradation - Porphyrobacter sp. YT40
KEGG pathway pot00280
Organism: Porphyrobacter sp. YT40 (Prokaryotes > Bacteria > Alphaproteobacteria > Porphyrobacter)
The steps and any description are KEGG's general ones. This genome's genes are matched to them by orthology.
Class: Metabolism > Amino acid metabolism

Propanoyl-CoA metabolism, propanoyl-CoA => succinyl-CoA (module M00741, complete in this genome):
1. Propanoyl-CoA => (S)-Methylmalonyl-CoA. ATP + Propanoyl-CoA + HCO3- <=> ADP + Orthophosphate + (S)-Methylmalonyl-CoA (R01859, EC 6.4.1.3). Catalysed by propionyl-CoA carboxylase alpha subunit: E2E27_13155; propionyl-CoA carboxylase beta subunit: E2E27_13220.
2. (S)-Methylmalonyl-CoA <=> (R)-Methylmalonyl-CoA. (R)-Methylmalonyl-CoA <=> (S)-Methylmalonyl-CoA (R02765, EC 5.1.99.1). Catalysed by methylmalonyl-CoA/ethylmalonyl-CoA epimerase: mce (E2E27_13210).
3. (R)-Methylmalonyl-CoA <=> Succinyl-CoA (R00833, EC 5.4.99.2). Catalysed by methylmalonyl-CoA mutase: scpA (E2E27_13200).

Leucine degradation, leucine => acetoacetate + acetyl-CoA (module M00036, partly present):
1. L-Leucine <=> 4-Methyl-2-oxopentanoate. L-Leucine + 2-Oxoglutarate <=> 4-Methyl-2-oxopentanoate + L-Glutamate (R01090, EC 2.6.1.42). Catalysed by branched-chain amino acid aminotransferase: E2E27_09335.
2. 4-Methyl-2-oxopentanoate + Enzyme N6-(lipoyl)lysine => [Dihydrolipoyllysine-residue (2-methylpropanoyl)transferase] S-(3-methylbutanoyl)dihydrolipoyllysine. 4-Methyl-2-oxopentanoate + Thiamin diphosphate <=> 3-Methyl-1-hydroxybutyl-ThPP + CO2 (R07601, EC 1.2.4.4). Catalysed by 2-oxoisovalerate dehydrogenase E1 component subunit alpha: E2E27_12910; 2-oxoisovalerate dehydrogenase E1 component subunit beta: E2E27_12905. Then: 3-Methyl-1-hydroxybutyl-ThPP + Enzyme N6-(lipoyl)lysine <=> [Dihydrolipoyllysine-residue (2-methylpropanoyl)transferase] S-(3-methylbutanoyl)dihydrolipoyllysine + Thiamin diphosphate (R07602, EC 1.2.4.4). Catalysed by 2-oxoisovalerate dehydrogenase E1 component subunit alpha: E2E27_12910; 2-oxoisovalerate dehydrogenase E1 component subunit beta: E2E27_12905.
3. [Dihydrolipoyllysine-residue (2-methylpropanoyl)transferase] S-(3-methylbutanoyl)dihydrolipoyllysine => 3-Methylbutanoyl-CoA + Enzyme N6-(dihydrolipoyl)lysine. 3-Methylbutanoyl-CoA + Enzyme N6-(dihydrolipoyl)lysine <=> CoA + [Dihydrolipoyllysine-residue (2-methylpropanoyl)transferase] S-(3-methylbutanoyl)dihydrolipoyllysine (R04097, EC 2.3.1.168). Catalysed by 2-oxoisovalerate dehydrogenase E2 component (dihydrolipoyl transacylase): E2E27_12900.
4. Enzyme N6-(dihydrolipoyl)lysine => Enzyme N6-(lipoyl)lysine. Enzyme N6-(dihydrolipoyl)lysine + NAD+ <=> Enzyme N6-(lipoyl)lysine + NADH + H+ (R07618, EC 1.8.1.4). Catalysed by dihydrolipoyl dehydrogenase: lpdA (E2E27_09655), lpdA (E2E27_11305), E2E27_15125.
5. From the product of step 3: 3-Methylbutanoyl-CoA => 3-Methylcrotonyl-CoA. 3-Methylbutanoyl-CoA + FAD <=> 3-Methylcrotonyl-CoA + FADH2 (R04095, EC 1.3.8.4, 1.3.8.7). Catalysed by acyl-CoA dehydrogenase: E2E27_00485, E2E27_07570, E2E27_11115, E2E27_16650; isovaleryl-CoA dehydrogenase: E2E27_01670.
6. 3-Methylcrotonyl-CoA => 3-Methylglutaconyl-CoA. ATP + 3-Methylcrotonyl-CoA + HCO3- <=> ADP + Orthophosphate + 3-Methylglutaconyl-CoA (R04138, EC 6.4.1.4). Catalysed by 3-methylcrotonyl-CoA carboxylase alpha subunit: E2E27_17120; 3-methylcrotonyl-CoA carboxylase beta subunit: E2E27_01655.
7. 3-Methylglutaconyl-CoA <=> (S)-3-Hydroxy-3-methylglutaryl-CoA. Reaction R02085. No gene is listed for this step.
8. (S)-3-Hydroxy-3-methylglutaryl-CoA => Acetoacetate. (S)-3-Hydroxy-3-methylglutaryl-CoA <=> Acetyl-CoA + Acetoacetate (R01360, EC 4.1.3.4). Catalysed by hydroxymethylglutaryl-CoA lyase: E2E27_08240.

Further reactions:
  L-Leucine <=> 4-Methyl-2-oxopentanoate. L-Leucine + H2O + NAD+ <=> 4-Methyl-2-oxopentanoate + Ammonia + NADH + H+ (R01088, EC 1.4.1.9). Catalysed by leucine dehydrogenase: E2E27_13690.
  3-Methyl-2-oxobutanoic acid + Thiamin diphosphate => 2-Methyl-1-hydroxypropyl-ThPP. 3-Methyl-2-oxobutanoic acid + Thiamin diphosphate <=> 2-Methyl-1-hydroxypropyl-ThPP + CO2 (R07599, EC 1.2.4.4). Catalysed by 2-oxoisovalerate dehydrogenase E1 component subunit alpha: E2E27_12910; 2-oxoisovalerate dehydrogenase E1 component subunit beta: E2E27_12905.
  2-Methyl-1-hydroxypropyl-ThPP + Enzyme N6-(lipoyl)lysine <=> [Dihydrolipoyllysine-residue (2-methylpropanoyl)transferase] S-(2-methylpropanoyl)dihydrolipoyllysine + Thiamin diphosphate (R07600, EC 1.2.4.4). Catalysed by 2-oxoisovalerate dehydrogenase E1 component subunit alpha: E2E27_12910; 2-oxoisovalerate dehydrogenase E1 component subunit beta: E2E27_12905.
  (S)-3-Methyl-2-oxopentanoic acid + Thiamin diphosphate => 2-Methyl-1-hydroxybutyl-ThPP. (S)-3-Methyl-2-oxopentanoic acid + Thiamin diphosphate <=> 2-Methyl-1-hydroxybutyl-ThPP + CO2 (R07603, EC 1.2.4.4). Catalysed by 2-oxoisovalerate dehydrogenase E1 component subunit alpha: E2E27_12910; 2-oxoisovalerate dehydrogenase E1 component subunit beta: E2E27_12905.
  Enzyme N6-(lipoyl)lysine + 2-Methyl-1-hydroxybutyl-ThPP => [Dihydrolipoyllysine-residue (2-methylpropanoyl)transferase] S-(2-methylbutanoyl)dihydrolipoyllysine + Thiamin diphosphate. 2-Methyl-1-hydroxybutyl-ThPP + Enzyme N6-(lipoyl)lysine <=> [Dihydrolipoyllysine-residue (2-methylpropanoyl)transferase] S-(2-methylbutanoyl)dihydrolipoyllysine + Thiamin diphosphate (R07604, EC 1.2.4.4). Catalysed by 2-oxoisovalerate dehydrogenase E1 component subunit alpha: E2E27_12910; 2-oxoisovalerate dehydrogenase E1 component subunit beta: E2E27_12905.
  [Dihydrolipoyllysine-residue (2-methylpropanoyl)transferase] S-(2-methylbutanoyl)dihydrolipoyllysine => (S)-2-Methylbutanoyl-CoA + Enzyme N6-(dihydrolipoyl)lysine. (S)-2-Methylbutanoyl-CoA + Enzyme N6-(dihydrolipoyl)lysine <=> CoA + [Dihydrolipoyllysine-residue (2-methylpropanoyl)transferase] S-(2-methylbutanoyl)dihydrolipoyllysine (R03174, EC 2.3.1.168). Catalysed by 2-oxoisovalerate dehydrogenase E2 component (dihydrolipoyl transacylase): E2E27_12900.
  (S)-2-Methylbutanoyl-CoA => 2-Methylbut-2-enoyl-CoA. (S)-2-Methylbutanoyl-CoA + Acceptor <=> 2-Methylbut-2-enoyl-CoA + Reduced acceptor (R03172, EC 1.3.8.7). Catalysed by acyl-CoA dehydrogenase: E2E27_00485, E2E27_07570, E2E27_11115, E2E27_16650.
  2-Methylbut-2-enoyl-CoA => (2S,3S)-3-Hydroxy-2-methylbutanoyl-CoA. (2S,3S)-3-Hydroxy-2-methylbutanoyl-CoA <=> 2-Methylbut-2-enoyl-CoA + H2O (R04204, EC 4.2.1.17). Catalysed by enoyl-CoA hydratase: E2E27_01480.
  2-Methylacetoacetyl-CoA => Propanoyl-CoA + Acetyl-CoA. Propanoyl-CoA + Acetyl-CoA <=> CoA + 2-Methylacetoacetyl-CoA (R00927, EC 2.3.1.16). Catalysed by acetyl-CoA acyltransferase: E2E27_10290, E2E27_15890.
  Acetyl-CoA <=> Acetoacetyl-CoA. 2 Acetyl-CoA <=> CoA + Acetoacetyl-CoA (R00238, EC 2.3.1.16, 2.3.1.9). Catalysed by acetyl-CoA C-acetyltransferase: E2E27_10290, E2E27_15890, E2E27_01140, E2E27_01145, E2E27_01890, E2E27_10865.
  [Dihydrolipoyllysine-residue (2-methylpropanoyl)transferase] S-(2-methylpropanoyl)dihydrolipoyllysine => 2-Methylpropanoyl-CoA + Enzyme N6-(dihydrolipoyl)lysine. 2-Methylpropanoyl-CoA + Enzyme N6-(dihydrolipoyl)lysine <=> CoA + [Dihydrolipoyllysine-residue (2-methylpropanoyl)transferase] S-(2-methylpropanoyl)dihydrolipoyllysine (R02662, EC 2.3.1.168). Catalysed by 2-oxoisovalerate dehydrogenase E2 component (dihydrolipoyl transacylase): E2E27_12900.
  2-Methylpropanoyl-CoA => 2-Methylprop-2-enoyl-CoA. 2-Methylpropanoyl-CoA + Acceptor <=> 2-Methylprop-2-enoyl-CoA + Reduced acceptor (R02661, EC 1.3.8.7). Catalysed by acyl-CoA dehydrogenase: E2E27_00485, E2E27_07570, E2E27_11115, E2E27_16650.
  2-Methylprop-2-enoyl-CoA => (S)-3-Hydroxyisobutyryl-CoA. 2-Methylprop-2-enoyl-CoA + H2O <=> (S)-3-Hydroxyisobutyryl-CoA (R04224, EC 4.2.1.17). Catalysed by enoyl-CoA hydratase: E2E27_01480.
  (S)-3-Hydroxyisobutyrate <=> (S)-Methylmalonate semialdehyde. (S)-3-Hydroxyisobutyrate + NAD+ <=> (S)-Methylmalonate semialdehyde + NADH + H+ (R05066, EC 1.1.1.31). Catalysed by 3-hydroxyisobutyrate dehydrogenase: mmsB (E2E27_01475).
  3-Methylcrotonyl-CoA <=> 3-Hydroxyisovaleryl-CoA. 3-Hydroxyisovaleryl-CoA <=> 3-Methylcrotonyl-CoA + H2O (R04137, EC 4.2.1.17). Catalysed by enoyl-CoA hydratase: E2E27_01480.
  Acetoacetate <=> Acetoacetyl-CoA. Succinyl-CoA + Acetoacetate <=> Succinate + Acetoacetyl-CoA (R00410, EC 2.8.3.5). Catalysed by 3-oxoacid CoA-transferase subunit A: E2E27_03735; 3-oxoacid CoA-transferase subunit B: E2E27_03750.
  L-Valine <=> 3-Methyl-2-oxobutanoic acid. L-Valine + 2-Oxoglutarate <=> 3-Methyl-2-oxobutanoic acid + L-Glutamate (R01214, EC 2.6.1.42). Catalysed by branched-chain amino acid aminotransferase: E2E27_09335.
  L-Valine <=> 3-Methyl-2-oxobutanoic acid. L-Valine + H2O + NAD+ <=> 3-Methyl-2-oxobutanoic acid + Ammonia + NADH + H+ (R01434, EC 1.4.1.9). Catalysed by leucine dehydrogenase: E2E27_13690.
  2-Methyl-3-oxopropanoate => Propanoyl-CoA. 2-Methyl-3-oxopropanoate + CoA + NAD+ <=> Propanoyl-CoA + CO2 + NADH + H+ (R00922, EC 1.2.1.27). Catalysed by malonate-semialdehyde dehydrogenase (acetylating) / methylmalonate-semialdehyde dehydrogenase: E2E27_06160.
  L-Isoleucine <=> (S)-3-Methyl-2-oxopentanoic acid. L-Isoleucine + 2-Oxoglutarate <=> (S)-3-Methyl-2-oxopentanoic acid + L-Glutamate (R02199, EC 2.6.1.42). Catalysed by branched-chain amino acid aminotransferase: E2E27_09335.

Modules complete in this genome:
  Propanoyl-CoA metabolism, propanoyl-CoA => succinyl-CoA (M00741)
